Pathway: Metabolic pathways - Taylorella equigenitalis ATCC 35865 (part 2 of 5)
KEGG pathway tea01100
Organism: Taylorella equigenitalis ATCC 35865 (Prokaryotes > Bacteria > Betaproteobacteria > Taylorella)
Projected from a reference pathway through KEGG orthologs, so not all of it need apply to this organism.

[Deoxyribonucleotide biosynthesis, ADP/GDP/CDP/UDP => dATP/dGTP/dCTP/dUTP (module M00053, complete in this genome)]
(7) New starting compound: UDP <=> dUDP. dUDP + Thioredoxin disulfide + H2O <=> Thioredoxin + UDP (R02018, EC 1.17.4.1). Catalysed by ribonucleoside-diphosphate reductase alpha chain: nrdA; ribonucleoside-diphosphate reductase beta chain: nrdB.
(8) dUDP <=> dUTP. ATP + dUDP <=> ADP + dUTP (R02331, EC 2.7.4.6). Catalysed by nucleoside-diphosphate kinase: ndk.

[PreQ1 biosynthesis, GTP => 7-Aminomethyl-7-deazaguanine (module M00988, complete in this genome)]
(1) GTP <=> Formamidopyrimidine nucleoside triphosphate. Reaction R00428 (KUI_0733, KUI_1077), as in step 1 of module M00126.
(2) Formamidopyrimidine nucleoside triphosphate <=> 2,5-Diaminopyrimidine nucleoside triphosphate. Reaction R05046 (KUI_0733, KUI_1077), as in step 2 of module M00126.
(3) 2,5-Diaminopyrimidine nucleoside triphosphate <=> 2,5-Diamino-6-(5'-triphosphoryl-3',4'-trihydroxy-2'-oxopentyl)-amino-4-oxopyrimidine. Reaction R05048 (KUI_0733, KUI_1077), as in step 3 of module M00126.
(4) 2,5-Diamino-6-(5'-triphosphoryl-3',4'-trihydroxy-2'-oxopentyl)-amino-4-oxopyrimidine <=> 7,8-Dihydroneopterin 3'-triphosphate. Reaction R04639 (KUI_0733, KUI_1077), as in step 4 of module M00126.
(5) 7,8-Dihydroneopterin 3'-triphosphate <=> 6-Carboxy-5,6,7,8-tetrahydropterin. 7,8-Dihydroneopterin 3'-triphosphate + H2O <=> 6-Carboxy-5,6,7,8-tetrahydropterin + Acetaldehyde + Triphosphate (R09959, EC 4.1.2.50). Catalysed by 6-pyruvoyltetrahydropterin/6-carboxytetrahydropterin synthase: KUI_0273.
(6) 6-Carboxy-5,6,7,8-tetrahydropterin <=> 7-Carboxy-7-carbaguanine. 6-Carboxy-5,6,7,8-tetrahydropterin <=> 7-Carboxy-7-carbaguanine + Ammonia (R10002, EC 4.3.99.3). Catalysed by 7-carboxy-7-deazaguanine synthase: KUI_0274.
(7) 7-Carboxy-7-carbaguanine <=> 7-Cyano-7-carbaguanine. 2 ATP + Ammonia + 7-Carboxy-7-carbaguanine <=> 2 AMP + 2 Diphosphate + 7-Cyano-7-carbaguanine (R09978, EC 6.3.4.20). Catalysed by 7-cyano-7-deazaguanine synthase: KUI_0272.
(8) 7-Cyano-7-carbaguanine <=> 7-Aminomethyl-7-carbaguanine. 7-Aminomethyl-7-carbaguanine + 2 NADP+ <=> 7-Cyano-7-carbaguanine + 2 NADPH + 2 H+ (R07605, EC 1.7.1.13). Catalysed by 7-cyano-7-deazaguanine reductase: queF (KUI_0303).

[UDP-MurNAc biosynthesis, Fru-6P => UDP-MurNAc (module M00995, complete in this genome)]
(1) D-Fructose 6-phosphate <=> D-Glucosamine 6-phosphate. L-Glutamine + D-Fructose 6-phosphate <=> L-Glutamate + D-Glucosamine 6-phosphate (R00768, EC 2.6.1.16). Catalysed by glutamine---fructose-6-phosphate transaminase (isomerizing): glmS (KUI_1487).
(2) D-Glucosamine 6-phosphate <=> alpha-D-Glucosamine 1-phosphate. alpha-D-Glucosamine 1-phosphate <=> D-Glucosamine 6-phosphate (R02060, EC 5.4.2.10). Catalysed by phosphoglucosamine mutase: glmM (KUI_1227).
(3) alpha-D-Glucosamine 1-phosphate <=> N-Acetyl-alpha-D-glucosamine 1-phosphate. Acetyl-CoA + alpha-D-Glucosamine 1-phosphate <=> CoA + N-Acetyl-alpha-D-glucosamine 1-phosphate (R05332, EC 2.3.1.157). Catalysed by bifunctional UDP-N-acetylglucosamine pyrophosphorylase / glucosamine-1-phosphate N-acetyltransferase: glmU (KUI_0066).
(4) N-Acetyl-alpha-D-glucosamine 1-phosphate <=> UDP-N-acetyl-alpha-D-glucosamine. UTP + N-Acetyl-alpha-D-glucosamine 1-phosphate <=> Diphosphate + UDP-N-acetyl-alpha-D-glucosamine (R00416, EC 2.7.7.23). Catalysed by bifunctional UDP-N-acetylglucosamine pyrophosphorylase / glucosamine-1-phosphate N-acetyltransferase: glmU.
(5) UDP-N-acetyl-alpha-D-glucosamine <=> UDP-N-acetyl-3-(1-carboxyvinyl)-D-glucosamine. Phosphoenolpyruvate + UDP-N-acetyl-alpha-D-glucosamine <=> UDP-N-acetyl-3-(1-carboxyvinyl)-D-glucosamine + Orthophosphate (R00660, EC 2.5.1.7). Catalysed by UDP-N-acetylglucosamine 1-carboxyvinyltransferase: murA (KUI_1474).
(6) UDP-N-acetyl-3-(1-carboxyvinyl)-D-glucosamine <=> UDP-N-acetylmuramate. UDP-N-acetylmuramate + NAD+ <=> UDP-N-acetyl-3-(1-carboxyvinyl)-D-glucosamine + NADH + H+ (R03191, EC 1.3.1.98). Catalysed by UDP-N-acetylmuramate dehydrogenase: murB (KUI_1215). Alternatively: UDP-N-acetylmuramate + NADP+ <=> UDP-N-acetyl-3-(1-carboxyvinyl)-D-glucosamine + NADPH + H+ (R03192, EC 1.3.1.98). Catalysed by UDP-N-acetylmuramate dehydrogenase: murB.

[Threonine biosynthesis, aspartate => homoserine => threonine (module M00018, complete in this genome)]
(1) L-Aspartate <=> 4-Phospho-L-aspartate. Reaction R00480 (ask), as in step 1 of module M00016.
(2) 4-Phospho-L-aspartate <=> L-Aspartate 4-semialdehyde. Reaction R02291 (asd), as in step 2 of module M00016.
(3) L-Aspartate 4-semialdehyde <=> L-Homoserine. L-Homoserine + NAD+ <=> L-Aspartate 4-semialdehyde + NADH + H+ (R01773, EC 1.1.1.3). Catalysed by homoserine dehydrogenase: KUI_0716. Alternatively: L-Homoserine + NADP+ <=> L-Aspartate 4-semialdehyde + NADPH + H+ (R01775, EC 1.1.1.3). Catalysed by homoserine dehydrogenase: KUI_0716.
(4) L-Homoserine <=> O-Phospho-L-homoserine. ATP + L-Homoserine <=> ADP + O-Phospho-L-homoserine (R01771, EC 2.7.1.39). Catalysed by homoserine kinase type II: thrB (KUI_0885).
(5) O-Phospho-L-homoserine <=> L-Threonine. O-Phospho-L-homoserine + H2O <=> L-Threonine + Orthophosphate (R01466, EC 4.2.3.1). Catalysed by threonine synthase: thrC (KUI_0717).

[Pyrimidine deoxyribonucleotide biosynthesis, UDP => dTTP (module M00938, complete in this genome)]
(1) UDP <=> dUDP. Reaction R02018 (nrdA, nrdB), as in step 7 of module M00053.
(2) dUDP <=> dUTP. Reaction R02331 (ndk), as in step 8 of module M00053.
(3) dUTP <=> dUMP. dUTP + H2O <=> dUMP + Diphosphate (R02100, EC 3.6.1.23). Catalysed by dUTP diphosphatase: dut (KUI_1053).
(4) dUMP <=> dTMP. dUMP + 5,10-Methylenetetrahydrofolate <=> Dihydrofolate + dTMP (R02101, EC 2.1.1.45). Catalysed by thymidylate synthase: KUI_0342.
(5) dTMP <=> dTDP. ATP + dTMP <=> ADP + dTDP (R02094, EC 2.7.4.9). Catalysed by dTMP kinase: tmk (KUI_0820).
(6) dTDP <=> dTTP. ATP + dTDP <=> ADP + dTTP (R02093, EC 2.7.4.6). Catalysed by nucleoside-diphosphate kinase: ndk.

[Guanine ribonucleotide biosynthesis, IMP => GDP,GTP (module M00050, complete in this genome)]
(1) IMP <=> Xanthosine 5'-phosphate. IMP + NAD+ + H2O <=> Xanthosine 5'-phosphate + NADH + H+ (R01130, EC 1.1.1.205). Catalysed by IMP dehydrogenase: guaB (KUI_0675).
(2) Xanthosine 5'-phosphate <=> GMP. ATP + Xanthosine 5'-phosphate + Ammonia <=> AMP + Diphosphate + GMP (R01230, EC 6.3.5.2). Catalysed by GMP synthase (glutamine-hydrolysing): guaA (KUI_0677). Alternatively: ATP + Xanthosine 5'-phosphate + L-Glutamine + H2O <=> AMP + Diphosphate + GMP + L-Glutamate (R01231, EC 6.3.5.2). Catalysed by GMP synthase (glutamine-hydrolysing): guaA.
(3) GMP <=> GDP. ATP + GMP <=> ADP + GDP (R00332, EC 2.7.4.8). Catalysed by guanylate kinase: gmk (KUI_0712).
(4) GDP <=> GTP. ATP + GDP <=> ADP + GTP (R00330, EC 2.7.4.6). Catalysed by nucleoside-diphosphate kinase: ndk.

[Pyrimidine ribonucleotide biosynthesis, UMP => UDP/UTP,CDP/CTP (module M00052, complete in this genome)]
(1) UMP <=> UDP. ATP + UMP <=> ADP + UDP (R00158, EC 2.7.4.22). Catalysed by uridylate kinase: pyrH (KUI_0796).
(2) UDP <=> UTP. ATP + UDP <=> ADP + UTP (R00156, EC 2.7.4.6). Catalysed by nucleoside-diphosphate kinase: ndk.
(3) UTP <=> CTP. ATP + UTP + Ammonia <=> ADP + Orthophosphate + CTP (R00571, EC 6.3.4.2). Catalysed by CTP synthase: pyrG (KUI_1010). Alternatively: ATP + UTP + L-Glutamine + H2O <=> ADP + Orthophosphate + CTP + L-Glutamate (R00573, EC 6.3.4.2). Catalysed by CTP synthase: pyrG.
(4) CTP <=> CDP. ATP + CDP <=> ADP + CTP (R00570, EC 2.7.4.6). Catalysed by nucleoside-diphosphate kinase: ndk.

[Coenzyme A biosynthesis, pantothenate => CoA (module M00120, complete in this genome)]
(1) Pantothenate <=> D-4'-Phosphopantothenate. ATP + Pantothenate <=> ADP + D-4'-Phosphopantothenate (R03018, EC 2.7.1.33). Catalysed by type III pantothenate kinase: coaX (KUI_0054).
(2) D-4'-Phosphopantothenate <=> (R)-4'-Phosphopantothenoyl-L-cysteine. CTP + D-4'-Phosphopantothenate + L-Cysteine <=> CMP + Diphosphate + (R)-4'-Phosphopantothenoyl-L-cysteine (R04231, EC 6.3.2.5). Catalysed by phosphopantothenoylcysteine decarboxylase / phosphopantothenate---cysteine ligase: coaBC (KUI_1051).
(3) (R)-4'-Phosphopantothenoyl-L-cysteine <=> Pantetheine 4'-phosphate. (R)-4'-Phosphopantothenoyl-L-cysteine <=> Pantetheine 4'-phosphate + CO2 (R03269, EC 4.1.1.36). Catalysed by phosphopantothenoylcysteine decarboxylase / phosphopantothenate---cysteine ligase: coaBC.
(4) Pantetheine 4'-phosphate <=> Dephospho-CoA. ATP + Pantetheine 4'-phosphate <=> Diphosphate + Dephospho-CoA (R03035, EC 2.7.7.3). Catalysed by pantetheine-phosphate adenylyltransferase: coaD (KUI_0362).
(5) Dephospho-CoA <=> CoA. ATP + Dephospho-CoA <=> ADP + CoA (R00130, EC 2.7.1.24). Catalysed by dephospho-CoA kinase: coaE (KUI_0203).

[Biotin biosynthesis, pimeloyl-ACP/CoA => biotin (module M00123, complete in this genome)]
(1) Pimeloyl-[acyl-carrier protein] <=> 8-Amino-7-oxononanoate. Pimeloyl-[acyl-carrier protein] + L-Alanine <=> 8-Amino-7-oxononanoate + Acyl-carrier protein + CO2 (R10124, EC 2.3.1.47). Catalysed by 8-amino-7-oxononanoate synthase: bioF (KUI_0293).
(2) New starting compound: Pimeloyl-CoA <=> 8-Amino-7-oxononanoate. Pimeloyl-CoA + L-Alanine <=> 8-Amino-7-oxononanoate + CoA + CO2 (R03210, EC 2.3.1.47). Catalysed by 8-amino-7-oxononanoate synthase: bioF.
(3) 8-Amino-7-oxononanoate <=> 7,8-Diaminononanoate. S-Adenosyl-L-methionine + 8-Amino-7-oxononanoate <=> S-Adenosyl-4-methylthio-2-oxobutanoate + 7,8-Diaminononanoate (R03231, EC 2.6.1.62). Catalysed by adenosylmethionine---8-amino-7-oxononanoate aminotransferase: KUI_0292.
(4) 7,8-Diaminononanoate <=> Dethiobiotin. ATP + 7,8-Diaminononanoate + CO2 <=> ADP + Orthophosphate + Dethiobiotin (R03182, EC 6.3.3.3). Catalysed by dethiobiotin synthetase: KUI_0296.
(5) Dethiobiotin <=> Biotin. Dethiobiotin + Sulfur donor + 2 S-Adenosyl-L-methionine + 2 e- + 2 H+ <=> Biotin + 2 L-Methionine + 2 5'-Deoxyadenosine (R01078, EC 2.8.1.6). Catalysed by biotin synthase: bioB (KUI_0314).

[UDP-ManNAc3NAcA biosynthesis, UDP-GlcNAc => UDP-ManNAc3NAcA (module M01035, complete in this genome)]
(1) UDP-N-acetyl-alpha-D-glucosamine <=> UDP-N-acetyl-2-amino-2-deoxy-D-glucuronate. UDP-N-acetyl-alpha-D-glucosamine + 2 NAD+ + H2O <=> UDP-N-acetyl-2-amino-2-deoxy-D-glucuronate + 2 NADH + 2 H+ (R00421, EC 1.1.1.136). Catalysed by UDP-N-acetyl-D-glucosamine/UDP-N-acetyl-D-galactosamine dehydrogenase: wbpO (KUI_0344).
(2) UDP-N-acetyl-2-amino-2-deoxy-D-glucuronate <=> UDP-2-acetamido-2-deoxy-alpha-D-ribo-hex-3-uluronate. UDP-N-acetyl-2-amino-2-deoxy-D-glucuronate + NAD+ <=> UDP-2-acetamido-2-deoxy-alpha-D-ribo-hex-3-uluronate + NADH + H+ (R10140, EC 1.1.1.335). Catalysed by UDP-N-acetyl-2-amino-2-deoxyglucuronate dehydrogenase: KUI_0407.
(3) UDP-2-acetamido-2-deoxy-alpha-D-ribo-hex-3-uluronate <=> UDP-2-acetamido-3-amino-2,3-dideoxy-alpha-D-glucuronate. UDP-2-acetamido-2-deoxy-alpha-D-ribo-hex-3-uluronate + L-Glutamate <=> UDP-2-acetamido-3-amino-2,3-dideoxy-alpha-D-glucuronate + 2-Oxoglutarate (R10141, EC 2.6.1.98). Catalysed by UDP-2-acetamido-2-deoxy-ribo-hexuluronate aminotransferase: KUI_0410.
(4) UDP-2-acetamido-3-amino-2,3-dideoxy-alpha-D-glucuronate <=> UDP-2,3-diacetamido-2,3-dideoxy-alpha-D-glucuronate. Acetyl-CoA + UDP-2-acetamido-3-amino-2,3-dideoxy-alpha-D-glucuronate <=> CoA + UDP-2,3-diacetamido-2,3-dideoxy-alpha-D-glucuronate (R10100, EC 2.3.1.201). Catalysed by UDP-2-acetamido-3-amino-2,3-dideoxy-glucuronate N-acetyltransferase: KUI_0408.
(5) UDP-2,3-diacetamido-2,3-dideoxy-alpha-D-glucuronate <=> UDP-2,3-diacetamido-2,3-dideoxy-alpha-D-mannuronate (R09600, EC 5.1.3.23). Catalysed by UDP-GlcNAc3NAcA epimerase: KUI_0418.

[Adenine ribonucleotide biosynthesis, IMP => ADP,ATP (module M00049, complete in this genome)]
(1) IMP <=> N6-(1,2-Dicarboxyethyl)-AMP. GTP + IMP + L-Aspartate <=> GDP + Orthophosphate + N6-(1,2-Dicarboxyethyl)-AMP (R01135, EC 6.3.4.4). Catalysed by adenylosuccinate synthase: purA (KUI_0914).
(2) N6-(1,2-Dicarboxyethyl)-AMP <=> AMP. N6-(1,2-Dicarboxyethyl)-AMP <=> Fumarate + AMP (R01083, EC 4.3.2.2). Catalysed by adenylosuccinate lyase: purB.
(3) AMP <=> ADP. ATP + AMP <=> 2 ADP (R00127, EC 2.7.4.3). Catalysed by adenylate kinase: adk (KUI_0764).
(4) ADP <=> ATP. ATP + NDP <=> ADP + Nucleoside triphosphate (R00331, EC 2.7.4.6). Catalysed by nucleoside-diphosphate kinase: ndk.

[CMP-KDO biosynthesis, ribulose-5P => CMP-KDO (module M00063, complete in this genome)]
(1) D-Ribulose 5-phosphate <=> D-Arabinose 5-phosphate. D-Arabinose 5-phosphate <=> D-Ribulose 5-phosphate (R01530, EC 5.3.1.13). Catalysed by arabinose-5-phosphate isomerase: KUI_0258.
(2) D-Arabinose 5-phosphate <=> 3-Deoxy-D-manno-octulosonate 8-phosphate. 3-Deoxy-D-manno-octulosonate 8-phosphate + Orthophosphate <=> Phosphoenolpyruvate + D-Arabinose 5-phosphate + H2O (R03254, EC 2.5.1.55). Catalysed by 2-dehydro-3-deoxyphosphooctonate aldolase (KDO 8-P synthase): KUI_1009.
(3) 3-Deoxy-D-manno-octulosonate 8-phosphate <=> 3-Deoxy-D-manno-octulosonate. 3-Deoxy-D-manno-octulosonate 8-phosphate + H2O <=> 3-Deoxy-D-manno-octulosonate + Orthophosphate (R03350, EC 3.1.3.45). Catalysed by 3-deoxy-D-manno-octulosonate 8-phosphate phosphatase (KDO 8-P phosphatase): kdsC (KUI_0257).
(4) 3-Deoxy-D-manno-octulosonate <=> CMP-3-deoxy-D-manno-octulosonate. CTP + 3-Deoxy-D-manno-octulosonate <=> Diphosphate + CMP-3-deoxy-D-manno-octulosonate (R03351, EC 2.7.7.38). Catalysed by 3-deoxy-manno-octulosonate cytidylyltransferase (CMP-KDO synthetase): kdsB (KUI_0765).

[Histidine degradation, histidine => N-formiminoglutamate => glutamate (module M00045, complete in this genome)]
(1) L-Histidine <=> Urocanate. L-Histidine <=> Urocanate + Ammonia (R01168, EC 4.3.1.3). Catalysed by histidine ammonia-lyase: KUI_1083.
(2) Urocanate <=> 4-Imidazolone-5-propanoate. 4-Imidazolone-5-propanoate <=> Urocanate + H2O (R02914, EC 4.2.1.49). Catalysed by urocanate hydratase: KUI_1084.
(3) 4-Imidazolone-5-propanoate <=> N-Formimino-L-glutamate. 4-Imidazolone-5-propanoate + H2O <=> N-Formimino-L-glutamate (R02288, EC 3.5.2.7). Catalysed by imidazolonepropionase: KUI_1082.
(4) N-Formimino-L-glutamate <=> N-Formyl-L-glutamate. Reaction R02286. No gene is listed for this step.
(5) N-Formyl-L-glutamate <=> L-Glutamate. Reaction R00525. No gene is listed for this step.
- Alternative to steps 4-5: N-Formimino-L-glutamate <=> L-Glutamate. N-Formimino-L-glutamate + H2O <=> L-Glutamate + Formamide (R02285, EC 3.5.3.8). Catalysed by formiminoglutamase: KUI_1508.

[Glycine cleavage system (module M00621, complete in this genome)]
(1) Glycine + Lipoylprotein <=> [Protein]-S8-aminomethyldihydrolipoyllysine + CO2 (R03425, EC 1.4.4.2). Catalysed by glycine cleavage system P protein (glycine dehydrogenase): gcvP (KUI_0341).
(2) [Protein]-S8-aminomethyldihydrolipoyllysine + Tetrahydrofolate <=> Dihydrolipoylprotein + 5,10-Methylenetetrahydrofolate + Ammonia (R04125, EC 2.1.2.10). Catalysed by glycine cleavage system T protein (aminomethyltransferase): gcvT (KUI_0339).
(3) Dihydrolipoylprotein <=> Lipoylprotein. Dihydrolipoylprotein + NAD+ <=> Lipoylprotein + NADH + H+ (R03815, EC 1.8.1.4). Catalysed by dihydrolipoyl dehydrogenase: odhL, lpdA.
(4) From the substrate of step 2: Glycine + Tetrahydrofolate <=> Ammonia + 5,10-Methylenetetrahydrofolate. Glycine + Tetrahydrofolate + NAD+ <=> 5,10-Methylenetetrahydrofolate + Ammonia + CO2 + NADH + H+ (R01221, EC 1.4.1.27). Catalysed by glycine cleavage system P protein (glycine dehydrogenase): gcvP; dihydrolipoyl dehydrogenase: odhL, lpdA; glycine cleavage system T protein (aminomethyltransferase): gcvT; glycine cleavage system H protein: gcvH (KUI_0340).

[Leucine biosynthesis, 2-oxoisovalerate => 2-oxoisocaproate (module M00432, complete in this genome)]
(1) 3-Methyl-2-oxobutanoic acid + Acetyl-CoA <=> alpha-Isopropylmalate. alpha-Isopropylmalate + CoA <=> Acetyl-CoA + 3-Methyl-2-oxobutanoic acid + H2O (R01213, EC 2.3.3.13). Catalysed by 2-isopropylmalate synthase: leuA (KUI_0024).
(2) alpha-Isopropylmalate => (2R,3S)-3-Isopropylmalate. alpha-Isopropylmalate <=> 2-Isopropylmaleate + H2O (R03968, EC 4.2.1.33). Catalysed by 3-isopropylmalate/(R)-2-methylmalate dehydratase large subunit: leuC2 (KUI_0878); 3-isopropylmalate/(R)-2-methylmalate dehydratase small subunit: leuD1 (KUI_0877). Then: (2R,3S)-3-Isopropylmalate <=> 2-Isopropylmaleate + H2O (R04001, EC 4.2.1.33). Catalysed by 3-isopropylmalate/(R)-2-methylmalate dehydratase large subunit: leuC2; 3-isopropylmalate/(R)-2-methylmalate dehydratase small subunit: leuD1.
(3) (2R,3S)-3-Isopropylmalate <=> 4-Methyl-2-oxopentanoate. (2R,3S)-3-Isopropylmalate + NAD+ <=> (2S)-2-Isopropyl-3-oxosuccinate + NADH + H+ (R04426, EC 1.1.1.85). Catalysed by 3-isopropylmalate dehydrogenase: leuB (KUI_0876). Then: 4-Methyl-2-oxopentanoate + CO2 <=> (2S)-2-Isopropyl-3-oxosuccinate (R01652). Non-enzymatic.

[Fatty acid biosynthesis, initiation (module M00082, complete in this genome)]
(1) Acetyl-CoA <=> Malonyl-CoA. ATP + Acetyl-CoA + HCO3- <=> ADP + Orthophosphate + Malonyl-CoA (R00742, EC 6.4.1.2). Catalysed by acetyl-CoA carboxylase, biotin carboxylase subunit: KUI_1397; acetyl-CoA carboxylase carboxyl transferase subunit alpha: accA (KUI_0598); acetyl-CoA carboxylase carboxyl transferase subunit beta: accD (KUI_0488); acetyl-CoA carboxylase biotin carboxyl carrier protein: fabE (KUI_1398).
(2) Malonyl-CoA <=> Malonyl-[acyl-carrier protein]. Malonyl-CoA + Acyl-carrier protein <=> CoA + Malonyl-[acyl-carrier protein] (R01626, EC 2.3.1.39). Catalysed by [acyl-carrier-protein] S-malonyltransferase: fabD (KUI_0498).
(3) From the substrate of step 1: Acetyl-CoA <=> Acetyl-[acyl-carrier protein]. Reaction R01624. No gene is listed for this step.
(4) Acetyl-[acyl-carrier protein] + Malonyl-[acyl-carrier protein] <=> Acetoacetyl-[acp]. Reaction R04355 (fabF), as in step 1 of module M00083.
- Alternative to steps 3-4: Acetyl-CoA + Malonyl-[acyl-carrier protein] <=> Acetoacetyl-[acp]. Acetyl-CoA + Malonyl-[acyl-carrier protein] <=> Acetoacetyl-[acp] + CoA + CO2 (R10707, EC 2.3.1.180). Catalysed by 3-oxoacyl-[acyl-carrier-protein] synthase III: fabH (KUI_0497).

[Lipoic acid biosynthesis, plants and bacteria, octanoyl-ACP => dihydrolipoyl-E2/H (module M00881, complete in this genome)]
(1) Octanoyl-[acp] <=> [Lipoyl-carrier protein E2]-N6-octanoyl-L-lysine. Octanoyl-[acp] + Lipoyl-carrier protein E2 <=> [Lipoyl-carrier protein E2]-N6-octanoyl-L-lysine + Acyl-carrier protein (R12427, EC 2.3.1.181). Catalysed by lipoyl(octanoyl) transferase: lipB (KUI_0060).
(2) [Lipoyl-carrier protein E2]-N6-octanoyl-L-lysine <=> Enzyme N6-(dihydrolipoyl)lysine. [Lipoyl-carrier protein E2]-N6-octanoyl-L-lysine + [Fe-S] cluster scaffold protein carrying a [4Fe-4S]2+ cluster + 2 S-Adenosyl-L-methionine + 2 Reduced [2Fe-2S] ferredoxin + 8 H+ <=> Enzyme N6-(dihydrolipoyl)lysine + [Fe-S] cluster scaffold protein + 2 Hydrogen sulfide + 4 Fe2+ + 2 L-Methionine + 2 5'-Deoxyadenosine + 2 Oxidized [2Fe-2S] ferredoxin (R12423, EC 2.8.1.8). Catalysed by lipoyl synthase: lipA (KUI_0063).
(3) From the substrate of step 1: Octanoyl-[acp] <=> [Glycine cleavage system H]-N6-octanoyl-L-lysine. Octanoyl-[acp] + Glycine cleavage system H <=> [Glycine cleavage system H]-N6-octanoyl-L-lysine + Acyl-carrier protein (R12428, EC 2.3.1.181). Catalysed by lipoyl(octanoyl) transferase: lipB.
(4) [Glycine cleavage system H]-N6-octanoyl-L-lysine <=> Dihydrolipoylprotein. [Glycine cleavage system H]-N6-octanoyl-L-lysine + [Fe-S] cluster scaffold protein carrying a [4Fe-4S]2+ cluster + 2 S-Adenosyl-L-methionine + 2 Reduced [2Fe-2S] ferredoxin + 8 H+ <=> Dihydrolipoylprotein + [Fe-S] cluster scaffold protein + 2 Hydrogen sulfide + 4 Fe2+ + 2 L-Methionine + 2 5'-Deoxyadenosine + 2 Oxidized [2Fe-2S] ferredoxin (R12424, EC 2.8.1.8). Catalysed by lipoyl synthase: lipA.

[UDP-MurNAc biosynthesis, anhMurNAc => UDP-MurNAc (module M00996, complete in this genome)]
(1) 1,6-Anhydro-N-acetyl-beta-muramate <=> N-Acetylmuramic acid 6-phosphate. ATP + 1,6-Anhydro-N-acetyl-beta-muramate + H2O <=> ADP + N-Acetylmuramic acid 6-phosphate (R12755, EC 2.7.1.170). Catalysed by anhydro-N-acetylmuramic acid kinase: anmK (KUI_1383).
(2) N-Acetylmuramic acid 6-phosphate <=> N-Acetylmuramate. N-Acetylmuramic acid 6-phosphate + H2O <=> N-Acetylmuramate + Orthophosphate (R11785, EC 3.1.3.105). Catalysed by N-acetyl-D-muramate 6-phosphate phosphatase: KUI_0554.
(3) N-Acetylmuramate <=> N-Acetylmuramic acid alpha-1-phosphate. N-Acetylmuramate + ATP <=> N-Acetylmuramic acid alpha-1-phosphate + ADP (R11024, EC 2.7.1.221). Catalysed by N-acetylmuramate 1-kinase: KUI_1318.
(4) N-Acetylmuramic acid alpha-1-phosphate <=> UDP-N-acetylmuramate. N-Acetylmuramic acid alpha-1-phosphate + UTP <=> UDP-N-acetylmuramate + Diphosphate (R11025, EC 2.7.7.99). Catalysed by N-acetyl-alpha-D-muramate 1-phosphate uridylyltransferase: KUI_1319.

[Serine biosynthesis, glycerate-3P => serine (module M00020, complete in this genome)]
(1) 3-Phospho-D-glycerate <=> 3-Phosphonooxypyruvate. 3-Phospho-D-glycerate + NAD+ <=> 3-Phosphonooxypyruvate + NADH + H+ (R01513, EC 1.1.1.95). Catalysed by D-3-phosphoglycerate dehydrogenase / 2-oxoglutarate reductase: serA (KUI_1587).
(2) 3-Phosphonooxypyruvate <=> O-Phospho-L-serine. O-Phospho-L-serine + 2-Oxoglutarate <=> 3-Phosphonooxypyruvate + L-Glutamate (R04173, EC 2.6.1.52). Catalysed by phosphoserine aminotransferase: serC (KUI_0558).
(3) O-Phospho-L-serine <=> L-Serine. O-Phospho-L-serine + H2O <=> L-Serine + Orthophosphate (R00582, EC 3.1.3.3). Catalysed by phosphoserine phosphatase: serB (KUI_0460).

[Phenylalanine biosynthesis, chorismate => phenylpyruvate => phenylalanine (module M00024, complete in this genome)]
(1) Chorismate <=> Prephenate (R01715, EC 5.4.99.5). Catalysed by chorismate mutase / prephenate dehydratase: pheA (KUI_0559).
(2) Prephenate <=> Phenylpyruvate. Prephenate <=> Phenylpyruvate + H2O + CO2 (R01373, EC 4.2.1.51). Catalysed by chorismate mutase / prephenate dehydratase: pheA.
(3) Phenylpyruvate <=> L-Phenylalanine. L-Phenylalanine + 2-Oxoglutarate <=> Phenylpyruvate + L-Glutamate (R00694, EC 2.6.1.57). Catalysed by aromatic-amino-acid transaminase: tyrB (KUI_0857).

[Tyrosine biosynthesis, chorismate => HPP => tyrosine (module M00025, complete in this genome)]
(1) Chorismate <=> Prephenate. Reaction R01715 (pheA), as in step 1 of module M00024.
(2) Prephenate <=> 3-(4-Hydroxyphenyl)pyruvate. Prephenate + NAD+ <=> 3-(4-Hydroxyphenyl)pyruvate + CO2 + NADH + H+ (R01728, EC 1.3.1.12). Catalysed by prephenate dehydrogenase: tyrA (KUI_0560).
(3) 3-(4-Hydroxyphenyl)pyruvate <=> L-Tyrosine. L-Tyrosine + 2-Oxoglutarate <=> 3-(4-Hydroxyphenyl)pyruvate + L-Glutamate (R00734, EC 2.6.1.57). Catalysed by aromatic-amino-acid transaminase: tyrB.

[Arginine biosynthesis, ornithine => arginine (module M00844, complete in this genome)]
(1) Carbamoyl phosphate + L-Ornithine <=> L-Citrulline. Carbamoyl phosphate + L-Ornithine <=> Orthophosphate + L-Citrulline (R01398, EC 2.1.3.3). Catalysed by ornithine carbamoyltransferase: argD (KUI_0760).
(2) L-Citrulline + L-Aspartate <=> N-(L-Arginino)succinate. ATP + L-Citrulline + L-Aspartate <=> AMP + Diphosphate + N-(L-Arginino)succinate (R01954, EC 6.3.4.5). Catalysed by argininosuccinate synthase: argG (KUI_0759).
(3) N-(L-Arginino)succinate <=> L-Arginine + Fumarate. N-(L-Arginino)succinate <=> Fumarate + L-Arginine (R01086, EC 4.3.2.1). Catalysed by argininosuccinate lyase: argH (KUI_0850).

[Cysteine biosynthesis, serine => cysteine (module M00021, complete in this genome)]
(1) L-Serine <=> O-Acetyl-L-serine. L-Serine + Acetyl-CoA <=> O-Acetyl-L-serine + CoA (R00586, EC 2.3.1.30). Catalysed by serine O-acetyltransferase: KUI_0205.
(2) O-Acetyl-L-serine + Hydrogen sulfide <=> L-Cysteine. O-Acetyl-L-serine + Hydrogen sulfide <=> L-Cysteine + Acetate (R00897, EC 2.5.1.47). Catalysed by cysteine synthase: KUI_0667.

[Proline degradation, proline => glutamate (module M00970, complete in this genome)]
(1) L-Proline <=> (S)-1-Pyrroline-5-carboxylate. L-Proline + Quinone <=> (S)-1-Pyrroline-5-carboxylate + Hydroquinone (R01253, EC 1.5.5.2). Catalysed by RHH-type transcriptional regulator, proline utilization regulon repressor / proline dehydrogenase / delta 1-pyrroline-5-carboxylate dehydrogenase: KUI_0395.
(2) (S)-1-Pyrroline-5-carboxylate <=> L-Glutamate 5-semialdehyde. L-Glutamate 5-semialdehyde <=> (S)-1-Pyrroline-5-carboxylate + H2O (R03314). Non-enzymatic.
(3) L-Glutamate 5-semialdehyde <=> L-Glutamate. L-Glutamate 5-semialdehyde + NADP+ + H2O <=> L-Glutamate + NADPH + H+ (R13148, EC 1.2.1.88). Catalysed by RHH-type transcriptional regulator, proline utilization regulon repressor / proline dehydrogenase / delta 1-pyrroline-5-carboxylate dehydrogenase: KUI_0395.

[Reductive pentose phosphate cycle (Calvin cycle) (module M00165, partly present)]
(1) CO2 + D-Ribulose 1,5-bisphosphate <=> 3-Phospho-D-glycerate. Reaction R00024. No gene is listed for this step.
(2) 3-Phospho-D-glycerate <=> 3-Phospho-D-glyceroyl phosphate. ATP + 3-Phospho-D-glycerate <=> ADP + 3-Phospho-D-glyceroyl phosphate (R01512, EC 2.7.2.3). Catalysed by phosphoglycerate kinase: pgk (KUI_1341).
(3) 3-Phospho-D-glyceroyl phosphate <=> D-Glyceraldehyde 3-phosphate. D-Glyceraldehyde 3-phosphate + Orthophosphate + NAD+ <=> 3-Phospho-D-glyceroyl phosphate + NADH + H+ (R01061, EC 1.2.1.12). Catalysed by glyceraldehyde 3-phosphate dehydrogenase (phosphorylating): gap (KUI_1342).
(4) D-Glyceraldehyde 3-phosphate <=> Glycerone phosphate (R01015, EC 5.3.1.1). Catalysed by triosephosphate isomerase (TIM): tpi (KUI_0438).
(5) D-Glyceraldehyde 3-phosphate + Glycerone phosphate <=> D-Fructose 1,6-bisphosphate. D-Fructose 1,6-bisphosphate <=> Glycerone phosphate + D-Glyceraldehyde 3-phosphate (R01068, EC 4.1.2.13). Catalysed by fructose-bisphosphate aldolase, class II: fba (KUI_1339).
(6) D-Fructose 1,6-bisphosphate <=> D-Fructose 6-phosphate. D-Fructose 1,6-bisphosphate + H2O <=> D-Fructose 6-phosphate + Orthophosphate (R00762, EC 3.1.3.11). Catalysed by fructose-1,6-bisphosphatase I: fbp (KUI_0536).
(7) D-Fructose 6-phosphate + D-Glyceraldehyde 3-phosphate <=> D-Erythrose 4-phosphate + D-Xylulose 5-phosphate (R01067, EC 2.2.1.1). Catalysed by transketolase: tktA (KUI_1343).
(8) D-Erythrose 4-phosphate + Glycerone phosphate <=> Sedoheptulose 1,7-bisphosphate. Sedoheptulose 1,7-bisphosphate <=> Glycerone phosphate + D-Erythrose 4-phosphate (R01829, EC 4.1.2.13). Catalysed by fructose-bisphosphate aldolase, class II: fba.
(9) From the product of step 7: D-Erythrose 4-phosphate + D-Fructose 6-phosphate <=> Sedoheptulose 7-phosphate + D-Glyceraldehyde 3-phosphate. Reaction R08575. No gene is listed for this step.
(10) From the product of step 8: Sedoheptulose 1,7-bisphosphate <=> Sedoheptulose 7-phosphate. Reaction R01845. No gene is listed for this step.
(11) Sedoheptulose 7-phosphate + D-Glyceraldehyde 3-phosphate <=> D-Ribose 5-phosphate + D-Xylulose 5-phosphate (R01641, EC 2.2.1.1). Catalysed by transketolase: tktA.
(12) D-Ribose 5-phosphate <=> D-Ribulose 5-phosphate (R01056, EC 5.3.1.6). Catalysed by ribose 5-phosphate isomerase A: rpiA (KUI_0725).
(13) From the product of step 11: D-Xylulose 5-phosphate <=> D-Ribulose 5-phosphate. D-Ribulose 5-phosphate <=> D-Xylulose 5-phosphate (R01529, EC 5.1.3.1). Catalysed by ribulose-phosphate 3-epimerase: cbbeP (KUI_0242).
(14) D-Ribulose 5-phosphate <=> D-Ribulose 1,5-bisphosphate. Reaction R01523. No gene is listed for this step.

[Valine/isoleucine biosynthesis, pyruvate => valine / 2-oxobutanoate => isoleucine (module M00019, partly present)]
(1) Pyruvate <=> (S)-2-Acetolactate. (S)-2-Acetolactate + CO2 <=> 2 Pyruvate (R00226, EC 2.2.1.6). Catalysed by acetolactate synthase I/II/III large subunit: ilvI (KUI_1191); acetolactate synthase I/III small subunit: ilvH (KUI_1190).
(2) (S)-2-Acetolactate <=> 3-Hydroxy-3-methyl-2-oxobutanoic acid (R05071, EC 1.1.1.86). Catalysed by ketol-acid reductoisomerase: ilvC (KUI_1189).
(3) 3-Hydroxy-3-methyl-2-oxobutanoic acid => (R)-2,3-Dihydroxy-3-methylbutanoate. (R)-2,3-Dihydroxy-3-methylbutanoate + NADP+ <=> 3-Hydroxy-3-methyl-2-oxobutanoic acid + NADPH + H+ (R04440, EC 1.1.1.86). Catalysed by ketol-acid reductoisomerase: ilvC.
- Alternative to steps 2-3: (S)-2-Acetolactate => (R)-2,3-Dihydroxy-3-methylbutanoate. (R)-2,3-Dihydroxy-3-methylbutanoate + NADP+ <=> (S)-2-Acetolactate + NADPH + H+ (R04439, EC 1.1.1.86). Catalysed by ketol-acid reductoisomerase: ilvC.
(4) (R)-2,3-Dihydroxy-3-methylbutanoate <=> 3-Methyl-2-oxobutanoic acid. (R)-2,3-Dihydroxy-3-methylbutanoate <=> 3-Methyl-2-oxobutanoic acid + H2O (R04441, EC 4.2.1.9). Catalysed by dihydroxy-acid dehydratase: KUI_0209.
(5) 3-Methyl-2-oxobutanoic acid <=> L-Valine. Reaction R01214. No gene is listed for this step.
